One subsystem of AGORA2 Escherichia coli DEC8B, a genome-scale metabolic model of Escherichia coli DEC8B, version 2.01: 1141 reactions (part 2 of 6).

reaction | equation | compartment | EC | gene rule | PMID
L-alanylglycine diffusion extracellular to periplasm | L-alanylglycine [extracellular space] <=> L-alanylglycine [periplasm] | several | - | - | -
L-alanylglycine transport via ABC system, periplasmatic | L-alanylglycine [periplasm] + ATP [cytosol] + Water [cytosol] => ADP [cytosol] + L-alanylglycine [cytosol] + proton [cytosol] + hydrogenphosphate [cytosol] | several | - | - | -
L-alanyl-L-histidine diffusion extracellular to periplasm | L-alanyl-L-histidine [extracellular space] <=> L-alanyl-L-histidine [periplasm] | several | - | - | -
L-alanyl-L-histidine transport via ABC system, periplasmatic | L-alanyl-L-histidine [periplasm] + ATP [cytosol] + Water [cytosol] => ADP [cytosol] + L-alanyl-L-histidine [cytosol] + proton [cytosol] + hydrogenphosphate [cytosol] | several | - | - | -
L-alanyl-L-leucine diffusion extracellular to periplasm | L-alanyl-L-leucine [extracellular space] <=> L-alanyl-L-leucine [periplasm] | several | - | - | -
L-alanyl-L-leucine transport via ABC system, periplasmatic | L-alanyl-L-leucine [periplasm] + ATP [cytosol] + Water [cytosol] => ADP [cytosol] + L-alanyl-L-leucine [cytosol] + proton [cytosol] + hydrogenphosphate [cytosol] | several | - | - | -
L-alanyl-L-threonine diffusion extracellular to periplasm | L-alanyl-L-threonine [extracellular space] <=> L-alanyl-L-threonine [periplasm] | several | - | - | -
L-alanyl-L-threonine transport via ABC system, periplasmatic | L-alanyl-L-threonine [periplasm] + ATP [cytosol] + Water [cytosol] => ADP [cytosol] + L-alanyl-L-threonine [cytosol] + proton [cytosol] + hydrogenphosphate [cytosol] | several | - | - | -
D-alanine diffusion extracellular to periplasm | D-alanine [extracellular space] <=> D-alanine [periplasm] | several | - | - | -
D-Alanine Transport via Proton Symport, periplasmatic | D-alanine [periplasm] + proton [periplasm] <=> D-alanine [cytosol] + proton [cytosol] | several | - | - | -
L-alanine diffusion extracellular to periplasm | L-alanine [extracellular space] <=> L-alanine [periplasm] | several | - | - | -
Transport of Alanine via Pat4, periplasmatic | L-alanine [periplasm] <=> L-alanine [cytosol] | several | - | - | -
L-alanine transport in via proton symport, periplasmatic | L-alanine [periplasm] + proton [periplasm] => L-alanine [cytosol] + proton [cytosol] | several | - | - | -
Allantoin diffusion extracellular to periplasm | Allantoin [extracellular space] <=> Allantoin [periplasm] | several | - | - | -
Allatoin transport in via proton symport, periplasmatic | Allantoin [periplasm] + proton [periplasm] <=> Allantoin [cytosol] + proton [cytosol] | several | - | - | -
4-Hydroxyalprazolam Glucuronide diffusion extracellular to periplasm | 4-Hydroxyalprazolam Glucuronide [extracellular space] <=> 4-Hydroxyalprazolam Glucuronide [periplasm] | several | - | - | -
Glucuronate transport in via proton symport 4-Hydroxyalprazolam Glucuronide, periplasmatic | 4-Hydroxyalprazolam Glucuronide [periplasm] + proton [periplasm] => 4-Hydroxyalprazolam Glucuronide [cytosol] + proton [cytosol] | several | - | - | -
beta-glucuronidase reaction product export 4-Hydroxyalprazolam, periplasmatic | 4-Hydroxyalprazolam [cytosol] => 4-Hydroxyalprazolam [periplasm] | several | - | - | -
4-Hydroxyalprazolam diffusion extracellular to periplasm | 4-Hydroxyalprazolam [extracellular space] <=> 4-Hydroxyalprazolam [periplasm] | several | - | - | -
Alpha-Hydroxyalprazolam Glucuronide diffusion extracellular to periplasm | Alpha-Hydroxyalprazolam Glucuronide [extracellular space] <=> Alpha-Hydroxyalprazolam Glucuronide [periplasm] | several | - | - | -
Glucuronate transport in via proton symport Alpha-Hydroxyalprazolam Glucuronide, periplasmatic | Alpha-Hydroxyalprazolam Glucuronide [periplasm] + proton [periplasm] => Alpha-Hydroxyalprazolam Glucuronide [cytosol] + proton [cytosol] | several | - | - | -
beta-glucuronidase reaction product export Alpha-Hydroxyalprazolam, periplasmatic | Alpha-Hydroxyalprazolam [cytosol] => Alpha-Hydroxyalprazolam [periplasm] | several | - | - | -
Alpha-Hydroxyalprazolam diffusion extracellular to periplasm | Alpha-Hydroxyalprazolam [extracellular space] <=> Alpha-Hydroxyalprazolam [periplasm] | several | - | - | -
Desmethylalfentanil Glucuronide (AM14 Glucuronide) diffusion extracellular to periplasm | Desmethylalfentanil Glucuronide (AM14 Glucuronide) [extracellular space] <=> Desmethylalfentanil Glucuronide (AM14 Glucuronide) [periplasm] | several | - | - | -
Glucuronate transport in via proton symport Desmethylalfentanil Glucuronide (AM14 Glucuronide), periplasmatic | Desmethylalfentanil Glucuronide (AM14 Glucuronide) [periplasm] + proton [periplasm] => Desmethylalfentanil Glucuronide (AM14 Glucuronide) [cytosol] + proton [cytosol] | several | - | - | -
beta-glucuronidase reaction product export Desmethylalfentanil (AM14), periplasmatic | Desmethylalfentanil (AM14) [cytosol] => Desmethylalfentanil (AM14) [periplasm] | several | - | - | -
Desmethylalfentanil (AM14) diffusion extracellular to periplasm | Desmethylalfentanil (AM14) [extracellular space] <=> Desmethylalfentanil (AM14) [periplasm] | several | - | - | -
beta-glucuronidase reaction product export AM1c (cyclosporine), periplasmatic | AM1c (cyclosporine) [cytosol] => AM1c (cyclosporine) [periplasm] | several | - | - | -
AM1c (cyclosporine) diffusion extracellular to periplasm | AM1c (cyclosporine) [extracellular space] <=> AM1c (cyclosporine) [periplasm] | several | - | - | -
AM1c-glucuronide (cyclosporine) diffusion extracellular to periplasm | AM1c-glucuronide (cyclosporine) [extracellular space] <=> AM1c-glucuronide (cyclosporine) [periplasm] | several | - | - | -
Glucuronate transport in via proton symport AM1c-glucuronide (cyclosporine), periplasmatic | AM1c-glucuronide (cyclosporine) [periplasm] + proton [periplasm] => AM1c-glucuronide (cyclosporine) [cytosol] + proton [cytosol] | several | - | - | -
N-(4-Hydroxyphenyl)Propanamide Glucuronide (AM5 Glucuronide) diffusion extracellular to periplasm | N-(4-Hydroxyphenyl)Propanamide Glucuronide (AM5 Glucuronide) [extracellular space] <=> N-(4-Hydroxyphenyl)Propanamide Glucuronide (AM5 Glucuronide) [periplasm] | several | - | - | -
Glucuronate transport in via proton symport N-(4-Hydroxyphenyl)Propanamide Glucuronide (AM5 Glucuronide), periplasmatic | N-(4-Hydroxyphenyl)Propanamide Glucuronide (AM5 Glucuronide) [periplasm] + proton [periplasm] => N-(4-Hydroxyphenyl)Propanamide Glucuronide (AM5 Glucuronide) [cytosol] + proton [cytosol] | several | - | - | -
beta-glucuronidase reaction product export N-(4-Hydroxyphenyl)Propanamide (AM5), periplasmatic | N-(4-Hydroxyphenyl)Propanamide (AM5) [cytosol] => N-(4-Hydroxyphenyl)Propanamide (AM5) [periplasm] | several | - | - | -
N-(4-Hydroxyphenyl)Propanamide (AM5) diffusion extracellular to periplasm | N-(4-Hydroxyphenyl)Propanamide (AM5) [extracellular space] <=> N-(4-Hydroxyphenyl)Propanamide (AM5) [periplasm] | several | - | - | -
Desmethylnoralfentanil Glucuronide (AM6 Glucuronide) diffusion extracellular to periplasm | Desmethylnoralfentanil Glucuronide (AM6 Glucuronide) [extracellular space] <=> Desmethylnoralfentanil Glucuronide (AM6 Glucuronide) [periplasm] | several | - | - | -
Glucuronate transport in via proton symport Desmethylnoralfentanil Glucuronide (AM6 Glucuronide), periplasmatic | Desmethylnoralfentanil Glucuronide (AM6 Glucuronide) [periplasm] + proton [periplasm] => Desmethylnoralfentanil Glucuronide (AM6 Glucuronide) [cytosol] + proton [cytosol] | several | - | - | -
beta-glucuronidase reaction product export Desmethylnoralfentanil (AM6), periplasmatic | Desmethylnoralfentanil (AM6) [cytosol] => Desmethylnoralfentanil (AM6) [periplasm] | several | - | - | -
Desmethylnoralfentanil (AM6) diffusion extracellular to periplasm | Desmethylnoralfentanil (AM6) [extracellular space] <=> Desmethylnoralfentanil (AM6) [periplasm] | several | - | - | -
Carboxylamiodarone Glucuronide (M19) diffusion extracellular to periplasm | Carboxylamiodarone Glucuronide (M19) [extracellular space] <=> Carboxylamiodarone Glucuronide (M19) [periplasm] | several | - | - | -
Glucuronate transport in via proton symport Carboxylamiodarone Glucuronide (M19), periplasmatic | Carboxylamiodarone Glucuronide (M19) [periplasm] + proton [periplasm] => Carboxylamiodarone Glucuronide (M19) [cytosol] + proton [cytosol] | several | - | - | -
beta-glucuronidase reaction product export Carboxylamiodarone (M12), periplasmatic | Carboxylamiodarone (M12) [cytosol] => Carboxylamiodarone (M12) [periplasm] | several | - | - | -
Carboxylamiodarone (M12) diffusion extracellular to periplasm | Carboxylamiodarone (M12) [extracellular space] <=> Carboxylamiodarone (M12) [periplasm] | several | - | - | -
Amiodarone Glucuronide (M16) diffusion extracellular to periplasm | Amiodarone Glucuronide (M16) [extracellular space] <=> Amiodarone Glucuronide (M16) [periplasm] | several | - | - | -
Glucuronate transport in via proton symport Amiodarone Glucuronide (M16), periplasmatic | Amiodarone Glucuronide (M16) [periplasm] + proton [periplasm] => Amiodarone Glucuronide (M16) [cytosol] + proton [cytosol] | several | - | - | -
beta-glucuronidase reaction product export Amiodarone, periplasmatic | Amiodarone [cytosol] => Amiodarone [periplasm] | several | - | - | -
Amiodarone diffusion extracellular to periplasm | Amiodarone [extracellular space] <=> Amiodarone [periplasm] | several | - | - | -
Amantadine M6 Glucuronide diffusion extracellular to periplasm | Amantadine M6 Glucuronide [extracellular space] <=> Amantadine M6 Glucuronide [periplasm] | several | - | - | -
Glucuronate transport in via proton symport Amantadine M6 Glucuronide, periplasmatic | Amantadine M6 Glucuronide [periplasm] + proton [periplasm] => Amantadine M6 Glucuronide [cytosol] + proton [cytosol] | several | - | - | -
beta-glucuronidase reaction product export Oxidation Product Of M3 M6, periplasmatic | Oxidation Product Of M3 M6 [cytosol] => Oxidation Product Of M3 M6 [periplasm] | several | - | - | -
Oxidation Product Of M3 M6 diffusion extracellular to periplasm | Oxidation Product Of M3 M6 [extracellular space] <=> Oxidation Product Of M3 M6 [periplasm] | several | - | - | -
4-Aminobenzoylglycine Glucuronide diffusion extracellular to periplasm | 4-Aminobenzoylglycine Glucuronide [extracellular space] <=> 4-Aminobenzoylglycine Glucuronide [periplasm] | several | - | - | -
Glucuronate transport in via proton symport 4-Aminobenzoylglycine Glucuronide, periplasmatic | 4-Aminobenzoylglycine Glucuronide [periplasm] + proton [periplasm] => 4-Aminobenzoylglycine Glucuronide [cytosol] + proton [cytosol] | several | - | - | -
beta-glucuronidase reaction product export 4-Aminobenzoylglycine, periplasmatic | 4-Aminobenzoylglycine [cytosol] => 4-Aminobenzoylglycine [periplasm] | several | - | - | -
4-Aminobenzoylglycine diffusion extracellular to periplasm | 4-Aminobenzoylglycine [extracellular space] <=> 4-Aminobenzoylglycine [periplasm] | several | - | - | -
7-Amino Nitrozepam diffusion extracellular to periplasm | 7-Amino Nitrozepam [extracellular space] <=> 7-Amino Nitrozepam [periplasm] | several | - | - | -
L-arabinose diffusion extracellular to periplasm | L-arabinose [extracellular space] <=> L-arabinose [periplasm] | several | - | - | -
L-arabinose transport via ABC system, periplasmatic | L-arabinose [periplasm] + ATP [cytosol] + Water [cytosol] => ADP [cytosol] + L-arabinose [cytosol] + proton [cytosol] + hydrogenphosphate [cytosol] | several | 3.6.3.17 | - | -
L-arabinose transport via proton symport, periplasmatic | L-arabinose [periplasm] + proton [periplasm] <=> L-arabinose [cytosol] + proton [cytosol] | several | - | - | -
Arbutin diffusion extracellular to periplasm | Arbutin [extracellular space] <=> Arbutin [periplasm] | several | - | - | -
arbutin transport via PEP:Pyr PTS, periplasmatic | Arbutin [periplasm] + Phosphoenolpyruvate [cytosol] => Arbutin 6-phosphate [cytosol] + Pyruvate [cytosol] | several | - | - | -
L-arginine diffusion extracellular to periplasm | L-arginine [extracellular space] <=> L-arginine [periplasm] | several | - | - | -
Y+Lat2 Utilized Transport, periplasmatic | L-arginine [periplasm] + Ornithine [cytosol] <=> L-arginine [cytosol] + Ornithine [periplasm] | several | - | - | -
ornithine transport via ABC system, periplasmatic | ATP [cytosol] + Water [cytosol] + Ornithine [periplasm] => ADP [cytosol] + proton [cytosol] + Ornithine [cytosol] + hydrogenphosphate [cytosol] | several | 3.6.3.21 | - | -
putrescine/ornithine antiporter, periplasmatic | Ornithine [cytosol] + Putrescine [periplasm] <=> Ornithine [periplasm] + Putrescine [cytosol] | several | - | - | -
Ornithine diffusion extracellular to periplasm | Ornithine [extracellular space] <=> Ornithine [periplasm] | several | - | - | -
putrescine excretion (cytosol to extracellular), periplasmatic | Putrescine [cytosol] => Putrescine [periplasm] | several | - | - | -
Putrescine-ABC transport, periplasmatic | ATP [cytosol] + Water [cytosol] + Putrescine [periplasm] => ADP [cytosol] + proton [cytosol] + hydrogenphosphate [cytosol] + Putrescine [cytosol] | several | 3.6.3.31 | - | -
putrescine transport in via proton symport, periplasmatic | proton [periplasm] + Putrescine [periplasm] => proton [cytosol] + Putrescine [cytosol] | several | - | - | -
Putrescine diffusion extracellular to periplasm | Putrescine [extracellular space] <=> Putrescine [periplasm] | several | - | - | -
L-asparagine diffusion extracellular to periplasm | L-asparagine [extracellular space] <=> L-asparagine [periplasm] | several | - | - | -
L-asparagine reversible transport via proton symport, periplasmatic | L-asparagine [periplasm] + proton [periplasm] <=> L-asparagine [cytosol] + proton [cytosol] | several | - | - | -
arsenite diffusion extracellular to periplasm | arsenite [extracellular space] <=> arsenite [periplasm] | several | - | - | -
arsenite transport via diffusion, periplasmatic | arsenite [periplasm] <=> arsenite [cytosol] | several | - | - | -
arsenate diffusion extracellular to periplasm | arsenate [extracellular space] <=> arsenate [periplasm] | several | - | - | -
Arsenate transport via permease, periplasmatic | arsenate [periplasm] <=> arsenate [cytosol] | several | - | - | -
L-aspartate diffusion extracellular to periplasm | L-aspartate [extracellular space] <=> L-aspartate [periplasm] | several | - | - | -
L-aspartate transport via ABC system, periplasmatic | L-aspartate [periplasm] + ATP [cytosol] + Water [cytosol] => ADP [cytosol] + L-aspartate [cytosol] + proton [cytosol] + hydrogenphosphate [cytosol] | several | 3.6.3.21 | - | -
Aspartate transport via proton symport (2 H) irreversible, periplasmatic | L-aspartate [periplasm] + 2 proton [periplasm] => L-aspartate [cytosol] + 2 proton [cytosol] | several | - | - | -
L-asparate transport via proton symport (3 H), periplasmatic | L-aspartate [periplasm] + 3 proton [periplasm] => L-aspartate [cytosol] + 3 proton [cytosol] | several | - | - | -
beta-glucuronidase reaction product export atorvastatin-acid, periplasmatic | atorvastatin-acid [cytosol] => atorvastatin-acid [periplasm] | several | - | - | -
atorvastatin-acid diffusion extracellular to periplasm | atorvastatin-acid [extracellular space] <=> atorvastatin-acid [periplasm] | several | - | - | -
atorvastatin-acyl-glucuronide / G2 diffusion extracellular to periplasm | atorvastatin-acyl-glucuronide / G2 [extracellular space] <=> atorvastatin-acyl-glucuronide / G2 [periplasm] | several | - | - | -
Glucuronate transport in via proton symport atorvastatin-acyl-glucuronide / G2, periplasmatic | atorvastatin-acyl-glucuronide / G2 [periplasm] + proton [periplasm] => atorvastatin-acyl-glucuronide / G2 [cytosol] + proton [cytosol] | several | - | - | -
atorvastatin-ether-glucuronide -G1 diffusion extracellular to periplasm | atorvastatin-ether-glucuronide -G1 [extracellular space] <=> atorvastatin-ether-glucuronide -G1 [periplasm] | several | - | - | -
Glucuronate transport in via proton symport atorvastatin-ether-glucuronide -G1, periplasmatic | atorvastatin-ether-glucuronide -G1 [periplasm] + proton [periplasm] => atorvastatin-ether-glucuronide -G1 [cytosol] + proton [cytosol] | several | - | - | -
atorvastatin-lactone-ether-glucuronide / G3 diffusion extracellular to periplasm | atorvastatin-lactone-ether-glucuronide / G3 [extracellular space] <=> atorvastatin-lactone-ether-glucuronide / G3 [periplasm] | several | - | - | -
Glucuronate transport in via proton symport atorvastatin-lactone-ether-glucuronide / G3, periplasmatic | atorvastatin-lactone-ether-glucuronide / G3 [periplasm] + proton [periplasm] => atorvastatin-lactone-ether-glucuronide / G3 [cytosol] + proton [cytosol] | several | - | - | -
beta-glucuronidase reaction product export atorvastatin-lactone, periplasmatic | atorvastatin-lactone [cytosol] => atorvastatin-lactone [periplasm] | several | - | - | -
atorvastatin-lactone diffusion extracellular to periplasm | atorvastatin-lactone [extracellular space] <=> atorvastatin-lactone [periplasm] | several | - | - | -
Bis-(P-Hydroxy-Phenyl)-Pyridyl-2-Methane Glucuronide diffusion extracellular to periplasm | Bis-(P-Hydroxy-Phenyl)-Pyridyl-2-Methane Glucuronide [extracellular space] <=> Bis-(P-Hydroxy-Phenyl)-Pyridyl-2-Methane Glucuronide [periplasm] | several | - | - | -
Glucuronate transport in via proton symport Bis-(P-Hydroxy-Phenyl)-Pyridyl-2-Methane Glucuronide, periplasmatic | Bis-(P-Hydroxy-Phenyl)-Pyridyl-2-Methane Glucuronide [periplasm] + proton [periplasm] => Bis-(P-Hydroxy-Phenyl)-Pyridyl-2-Methane Glucuronide [cytosol] + proton [cytosol] | several | - | - | -
beta-glucuronidase reaction product export (Bis-(P-Hydroxyphenyl)-Pyridyl-2-Methane, periplasmatic | (Bis-(P-Hydroxyphenyl)-Pyridyl-2-Methane [cytosol] => (Bis-(P-Hydroxyphenyl)-Pyridyl-2-Methane [periplasm] | several | - | - | -
(Bis-(P-Hydroxyphenyl)-Pyridyl-2-Methane diffusion extracellular to periplasm | (Bis-(P-Hydroxyphenyl)-Pyridyl-2-Methane [extracellular space] <=> (Bis-(P-Hydroxyphenyl)-Pyridyl-2-Methane [periplasm] | several | - | - | -
beta-glucuronidase reaction product export BILR 355, periplasmatic | BILR 355 [cytosol] => BILR 355 [periplasm] | several | - | - | -
BILR 355 diffusion extracellular to periplasm | BILR 355 [extracellular space] <=> BILR 355 [periplasm] | several | - | - | -
BILR M10 diffusion extracellular to periplasm | BILR M10 [extracellular space] <=> BILR M10 [periplasm] | several | - | - | -
Glucuronate transport in via proton symport BILR M10, periplasmatic | BILR M10 [periplasm] + proton [periplasm] => BILR M10 [cytosol] + proton [cytosol] | several | - | - | -
BILR M12 diffusion extracellular to periplasm | BILR M12 [extracellular space] <=> BILR M12 [periplasm] | several | - | - | -
Glucuronate transport in via proton symport BILR M12, periplasmatic | BILR M12 [periplasm] + proton [periplasm] => BILR M12 [cytosol] + proton [cytosol] | several | - | - | -
beta-glucuronidase reaction product export BILR M14, periplasmatic | BILR M14 [cytosol] => BILR M14 [periplasm] | several | - | - | -
BILR M14 diffusion extracellular to periplasm | BILR M14 [extracellular space] <=> BILR M14 [periplasm] | several | - | - | -
BILR M15 diffusion extracellular to periplasm | BILR M15 [extracellular space] <=> BILR M15 [periplasm] | several | - | - | -
Glucuronate transport in via proton symport BILR M15, periplasmatic | BILR M15 [periplasm] + proton [periplasm] => BILR M15 [cytosol] + proton [cytosol] | several | - | - | -
BILR M16 diffusion extracellular to periplasm | BILR M16 [extracellular space] <=> BILR M16 [periplasm] | several | - | - | -
Glucuronate transport in via proton symport BILR M16, periplasmatic | BILR M16 [periplasm] + proton [periplasm] => BILR M16 [cytosol] + proton [cytosol] | several | - | - | -
beta-glucuronidase reaction product export BILR M7, periplasmatic | BILR M7 [cytosol] => BILR M7 [periplasm] | several | - | - | -
BILR M7 diffusion extracellular to periplasm | BILR M7 [extracellular space] <=> BILR M7 [periplasm] | several | - | - | -
Bosentan Glucuronide diffusion extracellular to periplasm | Bosentan Glucuronide [extracellular space] <=> Bosentan Glucuronide [periplasm] | several | - | - | -
Glucuronate transport in via proton symport Bosentan Glucuronide, periplasmatic | Bosentan Glucuronide [periplasm] + proton [periplasm] => Bosentan Glucuronide [cytosol] + proton [cytosol] | several | - | - | -
beta-glucuronidase reaction product export Bosentan, periplasmatic | Bosentan [cytosol] => Bosentan [periplasm] | several | - | - | -
Bosentan diffusion extracellular to periplasm | Bosentan [extracellular space] <=> Bosentan [periplasm] | several | - | - | -
Biotin diffusion extracellular to periplasm | Biotin [extracellular space] <=> Biotin [periplasm] | several | - | - | -
Biotin uptake via permease (reversible), periplasmatic | Biotin [periplasm] <=> Biotin [cytosol] | several | - | - | -
butanesulfonate diffusion extracellular to periplasm | butanesulfonate [extracellular space] <=> butanesulfonate [periplasm] | several | - | - | -
butanesulfonate transport via ABC system, periplasmatic | ATP [cytosol] + butanesulfonate [periplasm] + Water [cytosol] => ADP [cytosol] + butanesulfonate [cytosol] + proton [cytosol] + hydrogenphosphate [cytosol] | several | - | - | -
Benzamide transport via proton symport, periplasm | Benzamide [periplasm] + proton [periplasm] <=> Benzamide [cytosol] + proton [cytosol] | several | - | - | -
Benzoic Acid Glucuronide diffusion extracellular to periplasm | Benzoic Acid Glucuronide [extracellular space] <=> Benzoic Acid Glucuronide [periplasm] | several | - | - | -
Glucuronate transport in via proton symport Benzoic Acid Glucuronide, periplasmatic | Benzoic Acid Glucuronide [periplasm] + proton [periplasm] => Benzoic Acid Glucuronide [cytosol] + proton [cytosol] | several | - | - | -
beta-glucuronidase reaction product export Benzoate, periplasmatic | benzoate [cytosol] => benzoate [periplasm] | several | - | - | -
benzoate diffusion extracellular to periplasm | benzoate [extracellular space] <=> benzoate [periplasm] | several | - | - | -
chenodeoxycholate diffusion extracellular to periplasm | chenodeoxycholate [extracellular space] <=> chenodeoxycholate [periplasm] | several | - | - | -
Bile acid transport, chenodeoxycholate, periplasmatic | chenodeoxycholate [periplasm] + proton [periplasm] <=> chenodeoxycholate [cytosol] + proton [cytosol] | several | - | - | -
calcium(2+) diffusion extracellular to periplasm | calcium(2+) [extracellular space] <=> calcium(2+) [periplasm] | several | 3.6.3.8 | - | -
Calcium transport via proton antiport, irreversible, periplasmatic | calcium(2+) [periplasm] + proton [cytosol] => calcium(2+) [cytosol] + proton [periplasm] | several | - | - | -
S-carboxy ibuprofen glucuronide diffusion extracellular to periplasm | S-carboxy ibuprofen glucuronide [extracellular space] <=> S-carboxy ibuprofen glucuronide [periplasm] | several | - | - | -
Glucuronate transport in via proton symport (in),S-carboxy ibuprofen glucuronide, periplasmatic | S-carboxy ibuprofen glucuronide [periplasm] + proton [periplasm] => S-carboxy ibuprofen glucuronide [cytosol] + proton [cytosol] | several | - | - | -
beta-glucuronidase reaction product export,S-carboxy ibuprofen, periplasmatic | S-carboxy ibuprofen [cytosol] => S-carboxy ibuprofen [periplasm] | several | - | - | -
S-carboxy ibuprofen diffusion extracellular to periplasm | S-carboxy ibuprofen [extracellular space] <=> S-carboxy ibuprofen [periplasm] | several | - | - | -
Cob(I)alamin diffusion extracellular to periplasm | Cob(I)alamin [extracellular space] <=> Cob(I)alamin [periplasm] | several | - | - | -
Cob(1)alamin transport via ABC system, periplasmatic | ATP [cytosol] + Cob(I)alamin [periplasm] + Water [cytosol] => ADP [cytosol] + Cob(I)alamin [cytosol] + proton [cytosol] + hydrogenphosphate [cytosol] | several | 3.6.3.33 | - | -
Cobalamin secretion, periplasmatic | Cob(I)alamin [cytosol] => Cob(I)alamin [periplasm] | several | - | - | -
Cob(II)alamin diffusion extracellular to periplasm | Cob(II)alamin [extracellular space] <=> Cob(II)alamin [periplasm] | several | - | - | -
Cob(II)alamin transport via ABC system, periplasmatic | ATP [cytosol] + Cob(II)alamin [periplasm] + Water [cytosol] => ADP [cytosol] + Cob(II)alamin [cytosol] + proton [cytosol] + hydrogenphosphate [cytosol] | several | - | - | -
Carbamazepine Glucuronide diffusion extracellular to periplasm | Carbamazepine Glucuronide [extracellular space] <=> Carbamazepine Glucuronide [periplasm] | several | - | - | -
Glucuronate transport in via proton symport Carbamazepine Glucuronide, periplasmatic | Carbamazepine Glucuronide [periplasm] + proton [periplasm] => Carbamazepine Glucuronide [cytosol] + proton [cytosol] | several | - | - | -
beta-glucuronidase reaction product export Carbamazepine, periplasmatic | Carbamazepine [cytosol] => Carbamazepine [periplasm] | several | - | - | -
Carbamazepine diffusion extracellular to periplasm | Carbamazepine [extracellular space] <=> Carbamazepine [periplasm] | several | - | - | -
cadmium transport out via ABC system, periplasmatic | ATP [cytosol] + Cadmium [cytosol] + Water [cytosol] => ADP [cytosol] + Cadmium [periplasm] + proton [cytosol] + hydrogenphosphate [cytosol] | several | - | - | -
Cadmium diffusion extracellular to periplasm | Cadmium [extracellular space] <=> Cadmium [periplasm] | several | - | - | -
CD6168 Glucuronide diffusion extracellular to periplasm | CD6168 Glucuronide [extracellular space] <=> CD6168 Glucuronide [periplasm] | several | - | - | -
Glucuronate transport in via proton symport CD6168 Glucuronide, periplasmatic | CD6168 Glucuronide [periplasm] + proton [periplasm] => CD6168 Glucuronide [cytosol] + proton [cytosol] | several | - | - | -
beta-glucuronidase reaction product export CD6168, periplasmatic | CD6168 [cytosol] => CD6168 [periplasm] | several | - | - | -
CD6168 diffusion extracellular to periplasm | CD6168 [extracellular space] <=> CD6168 [periplasm] | several | - | - | -
cellobiose diffusion extracellular to periplasm | cellobiose [extracellular space] <=> cellobiose [periplasm] | several | - | - | -
cellobiose transport via PEPPyr PTS, periplasmatic | cellobiose [periplasm] + Phosphoenolpyruvate [cytosol] => 6-Phospho-beta-D-glucosyl-(1,4)-D-glucose [cytosol] + Pyruvate [cytosol] | several | - | - | -
L-cysteinylglycine diffusion extracellular to periplasm | L-cysteinylglycine [extracellular space] <=> L-cysteinylglycine [periplasm] | several | - | - | -
L-cysteinylglycine transport via ABC system, periplasmatic | ATP [cytosol] + L-cysteinylglycine [periplasm] + Water [cytosol] => ADP [cytosol] + L-cysteinylglycine [cytosol] + proton [cytosol] + hydrogenphosphate [cytosol] | several | - | - | -
Chloramphenicol 3-Glucuronide diffusion extracellular to periplasm | Chloramphenicol 3-Glucuronide [extracellular space] <=> Chloramphenicol 3-Glucuronide [periplasm] | several | - | - | -
Glucuronate transport in via proton symport Chloramphenicol 3-Glucuronide, periplasmatic | Chloramphenicol 3-Glucuronide [periplasm] + proton [periplasm] => Chloramphenicol 3-Glucuronide [cytosol] + proton [cytosol] | several | - | - | -
beta-glucuronidase reaction product export Chloramphenicol, periplasmatic | Chloramphenicol [cytosol] => Chloramphenicol [periplasm] | several | - | - | -
Chloramphenicol diffusion extracellular to periplasm | Chloramphenicol [extracellular space] <=> Chloramphenicol [periplasm] | several | - | - | -
Cholate diffusion extracellular to periplasm | Cholate [extracellular space] <=> Cholate [periplasm] | several | - | - | -
Bile acid transport, cholate, periplasmatic | Cholate [periplasm] + proton [periplasm] <=> Cholate [cytosol] + proton [cytosol] | several | - | - | -
Choline diffusion extracellular to periplasm | Choline [extracellular space] <=> Choline [periplasm] | several | - | - | -
choline transport via proton symport, reversible, periplasmatic | Choline [periplasm] + proton [periplasm] <=> Choline [cytosol] + proton [cytosol] | several | - | - | -
Citrate diffusion extracellular to periplasm | Citrate [extracellular space] <=> Citrate [periplasm] | several | - | - | -
Citrate transport via succinate antiport, periplasmatic | Citrate [periplasm] + Succinate [cytosol] <=> Citrate [cytosol] + Succinate [periplasm] | several | - | - | -
succinate transport via proton symport (2 H), periplasmatic | 2 proton [periplasm] + Succinate [periplasm] => 2 proton [cytosol] + Succinate [cytosol] | several | - | - | -
Succinate transport via diffusion, periplasmatic | Succinate [cytosol] <=> Succinate [periplasm] | several | - | - | -
Succintate transport via proton symport (3 H), periplasmatic | 3 proton [periplasm] + Succinate [periplasm] => 3 proton [cytosol] + Succinate [cytosol] | several | - | - | -
Succinate diffusion extracellular to periplasm | Succinate [extracellular space] <=> Succinate [periplasm] | several | - | - | -
Carboxycelecoxib Glucuronide diffusion extracellular to periplasm | Carboxycelecoxib Glucuronide [extracellular space] <=> Carboxycelecoxib Glucuronide [periplasm] | several | - | - | -
Glucuronate transport in via proton symport Carboxycelecoxib Glucuronide, periplasmatic | Carboxycelecoxib Glucuronide [periplasm] + proton [periplasm] => Carboxycelecoxib Glucuronide [cytosol] + proton [cytosol] | several | - | - | -
beta-glucuronidase reaction product export Carboxycelecoxib, periplasmatic | Carboxycelecoxib [cytosol] => Carboxycelecoxib [periplasm] | several | - | - | -
Carboxycelecoxib diffusion extracellular to periplasm | Carboxycelecoxib [extracellular space] <=> Carboxycelecoxib [periplasm] | several | - | - | -
Celecoxib Glucuronide diffusion extracellular to periplasm | Celecoxib Glucuronide [extracellular space] <=> Celecoxib Glucuronide [periplasm] | several | - | - | -
Glucuronate transport in via proton symport Celecoxib Glucuronide, periplasmatic | Celecoxib Glucuronide [periplasm] + proton [periplasm] => Celecoxib Glucuronide [cytosol] + proton [cytosol] | several | - | - | -
beta-glucuronidase reaction product export Celecoxib, periplasmatic | Celecoxib [cytosol] => Celecoxib [periplasm] | several | - | - | -
Celecoxib diffusion extracellular to periplasm | Celecoxib [extracellular space] <=> Celecoxib [periplasm] | several | - | - | -
beta-glucuronidase reaction product export Clopidogrel Carboxylic Acid, periplasmatic | Clopidogrel Carboxylic Acid [cytosol] => Clopidogrel Carboxylic Acid [periplasm] | several | - | - | -
Clopidogrel Carboxylic Acid diffusion extracellular to periplasm | Clopidogrel Carboxylic Acid [extracellular space] <=> Clopidogrel Carboxylic Acid [periplasm] | several | - | - | -
Clopidogrel Acyl-Beta-D-Glucuronide diffusion extracellular to periplasm | Clopidogrel Acyl-Beta-D-Glucuronide [extracellular space] <=> Clopidogrel Acyl-Beta-D-Glucuronide [periplasm] | several | - | - | -
Glucuronate transport in via proton symport Clopidogrel Acyl-Beta-D-Glucuronide, periplasmatic | Clopidogrel Acyl-Beta-D-Glucuronide [periplasm] + proton [periplasm] => Clopidogrel Acyl-Beta-D-Glucuronide [cytosol] + proton [cytosol] | several | - | - | -
Chloride diffusion extracellular to periplasm | Chloride [extracellular space] <=> Chloride [periplasm] | several | - | - | -
Major Facilitator(MFS) TCDB:2.A.1.14.6, periplasmatic | Chloride [periplasm] <=> Chloride [cytosol] | several | - | - | -
carbon dioxide diffusion extracellular to periplasm | Carbon dioxide [extracellular space] <=> Carbon dioxide [periplasm] | several | - | - | -
CO2 Transporter via Diffusion, periplasmatic | Carbon dioxide [periplasm] <=> Carbon dioxide [cytosol] | several | - | - | -
Co2+ diffusion extracellular to periplasm | Co2+ [extracellular space] <=> Co2+ [periplasm] | several | - | - | -
cobalt transport in/out via permease (no H+), periplasmatic | Co2+ [cytosol] <=> Co2+ [periplasm] | several | - | - | -
L-Carnitine diffusion extracellular to periplasm | L-Carnitine [extracellular space] <=> L-Carnitine [periplasm] | several | - | - | -
Carnitine/butyrobetaine antiporter, periplasmatic | L-Carnitine [periplasm] + gamma-butyrobetaine [cytosol] <=> L-Carnitine [cytosol] + gamma-butyrobetaine [periplasm] | several | - | - | -
gamma-butyrobetaine diffusion extracellular to periplasm | gamma-butyrobetaine [extracellular space] <=> gamma-butyrobetaine [periplasm] | several | - | - | -
beta-glucuronidase reaction product export cerivastatin-M1, periplasmatic | cerivastatin-M1 [cytosol] => cerivastatin-M1 [periplasm] | several | - | - | -
cerivastatin-M1 diffusion extracellular to periplasm | cerivastatin-M1 [extracellular space] <=> cerivastatin-M1 [periplasm] | several | - | - | -
beta-glucuronidase reaction product export cerivastatin-M23, periplasmatic | cerivastatin-M23 [cytosol] => cerivastatin-M23 [periplasm] | several | - | - | -
cerivastatin-M23 diffusion extracellular to periplasm | cerivastatin-M23 [extracellular space] <=> cerivastatin-M23 [periplasm] | several | - | - | -
cytosine diffusion extracellular to periplasm | cytosine [extracellular space] <=> cytosine [periplasm] | several | - | - | -
cytosine transport in via proton symport, periplasmatic | cytosine [periplasm] + proton [periplasm] => cytosine [cytosol] + proton [cytosol] | several | - | - | -
crotonobetaine diffusion extracellular to periplasm | crotonobetaine [extracellular space] <=> crotonobetaine [periplasm] | several | - | - | -
Crotonobetaine transport, periplasmatic | crotonobetaine [cytosol] => crotonobetaine [periplasm] | several | - | - | -
Cu2+ diffusion extracellular to periplasm | Cu2+ [extracellular space] <=> Cu2+ [periplasm] | several | - | - | -
Copper transport via ABC system, periplasmatic | ATP [cytosol] + Cu2+ [periplasm] + Water [cytosol] => ADP [cytosol] + Cu2+ [cytosol] + proton [cytosol] + hydrogenphosphate [cytosol] | several | - | - | -
Copper export via ATPase, periplasmatic | ATP [cytosol] + Cu2+ [cytosol] + Water [cytosol] => ADP [cytosol] + Cu2+ [periplasm] + proton [cytosol] + hydrogenphosphate [cytosol] | several | - | - | -
cerivastatin-M1-glucuronide diffusion extracellular to periplasm | cerivastatin-M1-glucuronide [extracellular space] <=> cerivastatin-M1-glucuronide [periplasm] | several | - | - | -
Glucuronate transport in via proton symport cerivastatin-M1-glucuronide, periplasmatic | cerivastatin-M1-glucuronide [periplasm] + proton [periplasm] => cerivastatin-M1-glucuronide [cytosol] + proton [cytosol] | several | - | - | -
cerivastatin-M23-glucuronide diffusion extracellular to periplasm | cerivastatin-M23-glucuronide [extracellular space] <=> cerivastatin-M23-glucuronide [periplasm] | several | - | - | -

Subsystem: Transport, periplasmatic